# RNA degradation - Bacillus sp. NSP9.1
KEGG pathway banp03018
Organism: Bacillus sp. NSP9.1 (Prokaryotes > Bacteria > Bacilli > Bacillus)
Genes are placed on KEGG's reference pathway by orthology. The organism may not use every step.
Only part of this genome's gene assignments is listed here.
Class: Genetic Information Processing > Folding, sorting and degradation

## Genes
* pfkA (M654_017880): 6-phosphofructokinase 1 [K00850; EC 2.7.1.11]
* pnp (M654_011305): polyribonucleotide nucleotidyltransferase [K00962; EC 2.7.7.8]
* rho (M654_002595): transcription termination factor Rho [K03628]
* dnaK (M654_016180): molecular chaperone DnaK [K04043]
* groL (M654_020435): chaperonin GroEL [K04077; EC 5.6.1.7]
